Citrobacter_portucalensis_Metacyc (JunGeng/Microbiota-D3): UDP-N-acetylmuramoyl-pentapeptide biosynthesis I (meso-diaminopimelate containing)
Organism: Citrobacter portucalensis
8 reactions and 9 genes.

1. glutamate racemase (GLUTRACE-RXN), EC 5.1.1.3
   L-glutamate ⇌ D-glutamate  (system)
   Genes: WP_079935051.1

2. UDP-N-acetylmuramoylalanine--D-glutamate ligase;UDP-N-acetylmuramoyl-L-alaninemdashD-glutamate ligase (UDP-NACMURALA-GLU-LIG-RXN), EC 6.3.2.9
   ATP + UDP-N-acetyl-alpha-D-muramoyl-L-alanine + D-glutamate → ADP + H+ + phosphate + UDP-N-acetyl-alpha-D-muramoyl-L-alanyl-D-glutamate  (system)
   Genes: murD [WP_032942364.1]

3. UDP-N-acetylmuramoyl-L-alanyl-D-glutamatemdash2,6-diaminopimelate ligase;UDP-N-acetylmuramoyl-L-alanyl-D-glutamate--2,6-diaminopimelate ligase (UDP-NACMURALGLDAPLIG-RXN), EC 6.3.2.13
   ATP + meso-diaminopimelate + UDP-N-acetyl-alpha-D-muramoyl-L-alanyl-D-glutamate → ADP + H+ + phosphate + UDP-N-acetyl-alpha-D-muramoyl-L-alanyl-gamma-D-glutamyl-meso-2,6-diaminopimelate  (system)
   Genes: WP_079935001.1

4. D-alanyl-D-alanine-adding enzyme;UDP-N-acetylmuramoyl-tripeptide--D-alanyl-D-alanine ligase (UDP-NACMURALGLDAPAALIG-RXN), EC 6.3.2.10
   ATP + D-alanyl-D-alanine + UDP-N-acetyl-alpha-D-muramoyl-L-alanyl-gamma-D-glutamyl-meso-2,6-diaminopimelate → ADP + UDP-N-acetyl-alpha-D-muramoyl-L-alanyl-gamma-D-glutamyl-meso-2,6-diaminopimeloyl-D-alanyl-D-alanine + H+ + phosphate  (system)
   Genes: WP_079935000.1

5. D-alanine-D-alanine ligase;D-alaninemdashD-alanine ligase;D-alanine--D-alanine ligase;D-alanine:D-alanine ligase (DALADALALIG-RXN), EC 6.3.2.4
   ATP + 2 D-alanine → ADP + D-alanyl-D-alanine + H+ + phosphate  (system)
   Genes: WP_079934999.1 or WP_079935141.1

6. UDP-N-acetylglucosamine 1-carboxyvinyltransferase;UDP-N-acetylglucosamine enolpyruvyl transferase (UDPNACETYLGLUCOSAMENOLPYRTRANS-RXN), EC 2.5.1.7
   phosphoenolpyruvate + UDP-N-acetyl-alpha-D-glucosamine → phosphate + UDP-N-acetyl-alpha-D-glucosamine-enolpyruvate  (system)
   Genes: WP_032945112.1

7. UDP-N-acetylenolpyruvylglucosamine reductase;UDP-N-acetylenolpyruvoylglucosamine reductase (UDPNACETYLMURAMATEDEHYDROG-RXN), EC 1.3.1.98
   NADPH + H+ + UDP-N-acetyl-alpha-D-glucosamine-enolpyruvate → NADP+ + UDP-N-acetyl-alpha-D-muramate  (system)
   Genes: WP_079935447.1

8. UDP-N-acetylmuramatemdashL-alanine ligase;UDP-N-acetylmuramate--L-alanine ligase;UDP-N-acetylmuramoyl--L-alanine ligase (UDP-NACMUR-ALA-LIG-RXN), EC 6.3.2.8
   ATP + L-alanine + UDP-N-acetyl-alpha-D-muramate → ADP + UDP-N-acetyl-alpha-D-muramoyl-L-alanine + H+ + phosphate  (system)
   Genes: murC [WP_003018763.1]